EMBL GEMs Ardenticatena maritima 110S: Histidine metabolism
Organism: Ardenticatena maritima 110S
13 reactions and 12 genes.
The model file names no subsystems; reactions are grouped by the subsystem or pathway that their identifiers have in BiGG, VMH, KEGG or MetaCyc, so a group may be only a fragment of its pathway.

reaction | equation | compartment | EC | gene rule | PMID
Histidinol-phosphatase | H2O + L-Histidinol phosphate => L-Histidinol + Phosphate | cytosol | 3.1.3.15 | WP_054492351.1 | -
Histidinol dehydrogenase | H2O + L-Histidinol + 2 Nicotinamide adenine dinucleotide => 3 H+ + L-Histidine + 2 Nicotinamide adenine dinucleotide - reduced | cytosol | 1.1.1.23 | WP_054494117.1 | -
Histidase r | L-Histidine => Ammonium + Urocanate | cytosol | 4.3.1.3 | WP_054492694.1 | -
Urocanase | H2O + Urocanate => 4-Imidazolone-5-propanoate | cytosol | 4.2.1.49 | WP_054494128.1 | -
Imidazolonepropionase | H2O + 4-Imidazolone-5-propanoate => H+ + N-Formimidoyl-L-glutamate | cytosol | 3.5.2.7 | WP_054494130.1 | -
N-Formyl-L-glutamate amidohydrolase | H2O + N-Formyl-L-glutamate => Formate + L-Glutamate + 2 H+ | cytosol | 3.5.1.68 | - | -
Phosphoribosylpyrophosphate synthetase | ATP + Alpha-D-Ribose 5-phosphate <=> AMP + H+ + 5-Phospho-alpha-D-ribose 1-diphosphate | cytosol | 2.7.6.1 | WP_054494003.1 or WP_054494119.1 | -
ATP phosphoribosyltransferase | ATP + 5-Phospho-alpha-D-ribose 1-diphosphate => Diphosphate + 1-(5-Phosphoribosyl)-ATP | cytosol | 2.4.2.17 | WP_054494114.1 | -
Phosphoribosyl-ATP pyrophosphatase | H2O + 1-(5-Phosphoribosyl)-ATP => H+ + Diphosphate + 1-(5-Phosphoribosyl)-AMP | cytosol | 3.6.1.31 | - | -
Phosphoribosyl-AMP cyclohydrolase | H2O + 1-(5-Phosphoribosyl)-AMP => 1-(5-Phosphoribosyl)-5-[(5-phosphoribosylamino)methylideneamino]imidazole-4-carboxamide | cytosol | 3.5.4.19 | - | -
1-(5-phosphoribosyl)-5-[(5-phosphoribosylamino)methylideneamino)imidazole-4-carboxamide isomerase | 1-(5-Phosphoribosyl)-5-[(5-phosphoribosylamino)methylideneamino]imidazole-4-carboxamide <=> 5-[(5-phospho-1-deoxyribulos-1-ylamino)methylideneamino]-1-(5-phosphoribosyl)imidazole-4-carboxamide | cytosol | 5.3.1.16 | WP_054494151.1 | -
Imidazole-glycerol-3-phosphate synthase | L-Glutamine + 5-[(5-phospho-1-deoxyribulos-1-ylamino)methylideneamino]-1-(5-phosphoribosyl)imidazole-4-carboxamide => 5-Amino-1-(5-Phospho-D-ribosyl)imidazole-4-carboxamide + D-erythro-1-(Imidazol-4-yl)glycerol 3-phosphate + L-Glutamate + H+ | cytosol | 4.1.3.- | WP_054494152.1 or (WP_054494152.1 and WP_054494175.1) | -
Imidazoleglycerol-phosphate dehydratase | D-erythro-1-(Imidazol-4-yl)glycerol 3-phosphate => H2O + 3-(Imidazol-4-yl)-2-oxopropyl phosphate | cytosol | 4.2.1.19 | WP_054494150.1 | -

Genes: WP_054494114.1, WP_054492694.1, WP_054494117.1, WP_054492351.1, WP_054494152.1, WP_054494175.1, WP_054494150.1, WP_054494130.1, WP_054494151.1, WP_054494003.1, WP_054494119.1, WP_054494128.1